De Novo Triacylglycerol Biosynthesis TG(20:2(11Z,14Z)/22:5(7Z,10Z,13Z,16Z,19Z)/22:5(4Z,7Z,10Z,13Z,16Z)) (SMP0160396, PW162065)

Organism: Bos taurus
Category: Metabolite Pathway / Metabolic
Propagated by homology from SMP0034817

Summary
A triglyceride (TG, triacylglycerol, TAG, or triacylglyceride) is an ester derived from glycerol and three fatty acids. Triglycerides are the main constituents of body fat in humans and other animals, as well as vegetable fat. They are also present in the blood to enable the bidirectional transference of adipose fat and blood glucose from the liver, and are a major component of human skin oils. (Wikipedia) De novo biosynthesis of triglycerides is also known as the phosphatidic acid pathway, and it is mainly associated with the liver and adipose tissue. All membrane-localized enzymes are coloured dark green in the image. First, dihydroxyacetone phosphate (or glycerone phosphate) from glycolysis is used by the cytosolic enzyme glycerol-3-phosphate dehydrogenase [NAD(+)] to synthesize sn-glycerol 3-phosphate. Second, the mitochondrial outer membrane enzyme glycerol-3-phosphate acyltransferase esterifies an acyl-group to the sn-1 position of sn-glycerol 3-phosphate to form 1-acyl-sn-glycerol 3-phosphate (lysophosphatidic acid or LPA). The next three steps are localized to the endoplasmic reticulum membrane. The enzyme 1-acyl-sn-glycerol-3-phosphate acyltransferase converts LPA into phosphatidic acid (1,2-diacyl-sn-glycerol 3-phosphate) by esterifying an acyl-group to the sn-2 position of the glycerol backbone. Next, magnesium-dependent phosphatidate phosphatase catalyzes the conversion of phosphatidic acid into diacylglycerol. Last, the enzyme diacylglycerol O-acyltransferase synthesizes triacylglycerol from diacylglycerol and a fatty acyl-CoA.

Proteins
Glycerol-3-phosphate dehydrogenase [NAD(+)], cytoplasmic (GPD1, Q5EA88)

Metabolites
Clupanodonoyl-CoA; Coenzyme A; DG(20:2(11Z,14Z)/22:5(7Z,10Z,13Z,16Z,19Z)/0:0); Dihydroxyacetone phosphate; Eicosadienoyl-CoA; Glycerol 3-phosphate; Hydrogen Ion; LysoPA(20:2(11Z,14Z)/0:0); NAD; NADH; Osbondoyl-CoA; PA(20:2(11Z,14Z)/22:5(7Z,10Z,13Z,16Z,19Z)); Phosphate; TG(20:2(11Z,14Z)/22:5(7Z,10Z,13Z,16Z,19Z)/22:5(4Z,7Z,10Z,13Z,16Z)); Water

Reactions among these elements
1. Dihydroxyacetone phosphate + NADH => Glycerol 3-phosphate + NAD; catalysed by Glycerol-3-phosphate dehydrogenase [NAD(+)], cytoplasmic (GPD1)
2. Eicosadienoyl-CoA + Glycerol 3-phosphate => Coenzyme A + LysoPA(20:2(11Z,14Z)/0:0); catalysed by Glycerol-3-phosphate acyltransferase (GNPAT)
3. LysoPA(20:2(11Z,14Z)/0:0) + Clupanodonoyl-CoA => Coenzyme A + PA(20:2(11Z,14Z)/22:5(7Z,10Z,13Z,16Z,19Z)); catalysed by 1-Acyl-sn-glycerol-3-phosphate acyltransferase (AGPAT1)
4. PA(20:2(11Z,14Z)/22:5(7Z,10Z,13Z,16Z,19Z)) + Water => DG(20:2(11Z,14Z)/22:5(7Z,10Z,13Z,16Z,19Z)/0:0) + Phosphate; catalysed by Phosphatidate phosphatase
5. DG(20:2(11Z,14Z)/22:5(7Z,10Z,13Z,16Z,19Z)/0:0) + Osbondoyl-CoA => TG(20:2(11Z,14Z)/22:5(7Z,10Z,13Z,16Z,19Z)/22:5(4Z,7Z,10Z,13Z,16Z)) + Coenzyme A; catalysed by Diacylglycerol O-acyltransferase

References
PMID 16305752, PMID 16276094, PMID 11860120, PMID 19393038, PMID 11827942, PMID 12077321